Tyrosine metabolism in Companilactobacillus crustorum
Subsystem of KBase model GCF_001951175.1, a genome-scale metabolic model of Companilactobacillus crustorum. It holds 3 reactions.
The model file names no subsystems; reactions are grouped by the subsystem or pathway that their identifiers have in BiGG, VMH, KEGG or MetaCyc, so a group may be only a fragment of its pathway.

1. 4-fumarylacetoacetate fumarylhydrolase (rxn00993_c0), EC 3.7.1.2
   H+ + Fumarate + Acetoacetate → H2O + Fumarylacetoacetate  (cytosol)

2. 4-Maleylacetoacetate cis-trans-isomerase (rxn02276_c0), EC 5.2.1.2
   Fumarylacetoacetate → 4-Maleylacetoacetate  (cytosol)

3. Homogentisate:oxygen 1,2-oxidoreductase (decyclizing) (rxn01825_c0), EC 1.13.11.5
   H+ + 4-Maleylacetoacetate → O2 + Homogentisate  (cytosol)